A KEGG organism pathway
Organism: Thiorhodovibrio litoralis (Prokaryotes > Bacteria > other Gammaproteobacteria > Thiorhodovibrio) (part 2 of 2)
Projected from a reference pathway through KEGG orthologs, so not all of it need apply to this organism.

[Reaction sequence 15]
8) Precorrin 6Y => Precorrin 8X. 2 S-Adenosyl-L-methionine + Precorrin 6Y <=> 2 S-Adenosyl-L-homocysteine + Precorrin 8X + CO2 (R05149, EC 2.1.1.132). Catalysed by precorrin-6B C5,15-methyltransferase / cobalt-precorrin-6B C5,C15-methyltransferase: cobL.
9) Precorrin 8X <=> Hydrogenobyrinate (R05177, EC 5.4.99.61). Catalysed by precorrin-8X/cobalt-precorrin-8 methylmutase: cobH.
10) Hydrogenobyrinate => Hydrogenobyrinate a,c diamide. Hydrogenobyrinate + 2 L-Glutamine + 2 ATP + 2 H2O <=> Hydrogenobyrinate a,c diamide + 2 Orthophosphate + 2 L-Glutamate + 2 ADP (R05224, EC 6.3.5.9). Catalysed by cobyrinic acid a,c-diamide synthase: dsrP, cobB_2.
11) Hydrogenobyrinate a,c diamide => Cob(II)yrinate a,c diamide. Hydrogenobyrinate a,c diamide + Cobalt ion + ATP + H2O <=> Cob(II)yrinate a,c diamide + Orthophosphate + ADP + H+ (R05227, EC 6.6.1.2). Catalysed by cobaltochelatase CobS: cobS_1 (Thiosp_01988).

[Reaction sequence 16]
1) Chorismate <=> Isochorismate (R01717, EC 5.4.4.2). Catalysed by menaquinone-specific isochorismate synthase: menF (Thiosp_01795).
2) Isochorismate => 2-Succinyl-5-enolpyruvyl-6-hydroxy-3-cyclohexene-1-carboxylate. Isochorismate + 2-Oxoglutarate <=> 2-Succinyl-5-enolpyruvyl-6-hydroxy-3-cyclohexene-1-carboxylate + CO2 (R08165, EC 2.2.1.9). Catalysed by 2-succinyl-5-enolpyruvyl-6-hydroxy-3-cyclohexene-1-carboxylate synthase: menD (Thiosp_01794).
3) 2-Succinyl-5-enolpyruvyl-6-hydroxy-3-cyclohexene-1-carboxylate => (1R,6R)-6-Hydroxy-2-succinylcyclohexa-2,4-diene-1-carboxylate. 2-Succinyl-5-enolpyruvyl-6-hydroxy-3-cyclohexene-1-carboxylate <=> (1R,6R)-6-Hydroxy-2-succinylcyclohexa-2,4-diene-1-carboxylate + Pyruvate (R08166, EC 4.2.99.20). Catalysed by 2-succinyl-6-hydroxy-2,4-cyclohexadiene-1-carboxylate synthase: menH (Thiosp_01787).
4) (1R,6R)-6-Hydroxy-2-succinylcyclohexa-2,4-diene-1-carboxylate => 2-Succinylbenzoate. 2-Succinylbenzoate + H2O <=> (1R,6R)-6-Hydroxy-2-succinylcyclohexa-2,4-diene-1-carboxylate (R04031, EC 4.2.1.113). Catalysed by o-succinylbenzoate synthase: ykfB (Thiosp_01788).
5) 2-Succinylbenzoate => 2-Succinylbenzoyl-CoA. ATP + 2-Succinylbenzoate + CoA <=> AMP + Diphosphate + 2-Succinylbenzoyl-CoA (R04030, EC 6.2.1.26). Catalysed by o-succinylbenzoate---CoA ligase: menE (Thiosp_02365).
6) 2-Succinylbenzoyl-CoA => 1,4-Dihydroxy-2-naphthoyl-CoA. 2-Succinylbenzoyl-CoA <=> 1,4-Dihydroxy-2-naphthoyl-CoA + H2O (R07263, EC 4.1.3.36). Catalysed by naphthoate synthase: menB (Thiosp_01792).
7) 1,4-Dihydroxy-2-naphthoyl-CoA => 1,4-Dihydroxy-2-naphthoate. 1,4-Dihydroxy-2-naphthoyl-CoA + H2O <=> 1,4-Dihydroxy-2-naphthoate + CoA (R07262, EC 3.1.2.28). Catalysed by 1,4-dihydroxy-2-naphthoyl-CoA hydrolase: Thiosp_03005.
8) 1,4-Dihydroxy-2-naphthoate + all-trans-Polyprenyl diphosphate => Demethylmenaquinol. all-trans-Polyprenyl diphosphate + 1,4-Dihydroxy-2-naphthoate <=> Demethylmenaquinol + Diphosphate + CO2 (R10757, EC 2.5.1.74). Catalysed by 1,4-dihydroxy-2-naphthoate polyprenyltransferase: menA (Thiosp_01789).
9) Demethylmenaquinol => Menaquinol. Demethylmenaquinol + S-Adenosyl-L-methionine <=> Menaquinol + S-Adenosyl-L-homocysteine (R09736, EC 2.1.1.163). Catalysed by demethylmenaquinone methyltransferase / 2-methoxy-6-polyprenyl-1,4-benzoquinol methylase: ubiE_2 (Thiosp_00690).

[Reaction sequence 17 (genes listed for only part of it)]
1) Cob(II)yrinate a,c diamide => Adenosyl cobyrinate a,c diamide. Reaction R12184. No gene is listed for this step.
2) Adenosyl cobyrinate a,c diamide => Adenosyl cobyrinate hexaamide. Adenosyl cobyrinate a,c diamide + 4 L-Glutamine + 4 ATP + 4 H2O <=> Adenosyl cobyrinate hexaamide + 4 L-Glutamate + 4 Orthophosphate + 4 ADP (R05225, EC 6.3.5.10). Catalysed by adenosylcobyric acid synthase: cobQ (Thiosp_04301).
3) Adenosyl cobyrinate hexaamide => Adenosyl cobinamide. ATP + Adenosyl cobyrinate hexaamide + (R)-1-Aminopropan-2-ol <=> ADP + Orthophosphate + Adenosyl cobinamide (R07302, EC 6.3.1.10). Catalysed by cobalamin biosynthesis protein CobC: cobD (Thiosp_01351); adenosylcobinamide-phosphate synthase: Thiosp_00634.
4) Adenosyl cobinamide => Adenosyl cobinamide phosphate. Adenosyl cobinamide + ATP <=> Adenosyl cobinamide phosphate + ADP (R05221, EC 2.7.1.156). Catalysed by adenosylcobinamide kinase / adenosylcobinamide-phosphate guanylyltransferase: cobP (Thiosp_02672). Alternatively: Adenosyl cobinamide + GTP <=> Adenosyl cobinamide phosphate + GDP (R06558, EC 2.7.1.156). Catalysed by adenosylcobinamide kinase / adenosylcobinamide-phosphate guanylyltransferase: cobP.
- Alternative to steps 3-4: Adenosyl cobyrinate hexaamide => Adenosyl cobinamide phosphate. Adenosyl cobyrinate hexaamide + D-1-Aminopropan-2-ol O-phosphate + ATP <=> Adenosyl cobinamide phosphate + ADP + Orthophosphate (R06529, EC 6.3.1.10). Catalysed by cobalamin biosynthesis protein CobC: cobD; adenosylcobinamide-phosphate synthase: Thiosp_00634.
5) Adenosyl cobinamide phosphate => Adenosine-GDP-cobinamide. Adenosyl cobinamide phosphate + GTP <=> Adenosine-GDP-cobinamide + Diphosphate (R05222, EC 2.7.7.62). Catalysed by adenosylcobinamide kinase / adenosylcobinamide-phosphate guanylyltransferase: cobP.
6) New starting compound: Dimethylbenzimidazole => N1-(5-Phospho-alpha-D-ribosyl)-5,6-dimethylbenzimidazole. Nicotinate D-ribonucleotide + Dimethylbenzimidazole <=> Nicotinate + N1-(5-Phospho-alpha-D-ribosyl)-5,6-dimethylbenzimidazole + H+ (R04148, EC 2.4.2.21). Catalysed by nicotinate-nucleotide--dimethylbenzimidazole phosphoribosyltransferase: cobT (Thiosp_04221).
7) N1-(5-Phospho-alpha-D-ribosyl)-5,6-dimethylbenzimidazole => alpha-Ribazole. N1-(5-Phospho-alpha-D-ribosyl)-5,6-dimethylbenzimidazole + H2O <=> alpha-Ribazole + Orthophosphate (R04594, EC 3.1.3.73). Catalysed by alpha-ribazole phosphatase: cobC_1 (Thiosp_02569), cobC_2 (Thiosp_02671).
8) Adenosine-GDP-cobinamide + alpha-Ribazole => Cobamide coenzyme. Cobamide coenzyme + GMP <=> Adenosine-GDP-cobinamide + alpha-Ribazole (R05223, EC 2.7.8.26). Catalysed by adenosylcobinamide-GDP ribazoletransferase: cobS_2 (Thiosp_02670).

[Reaction sequence 18]
1) L-Glutamine => Carbamoyl phosphate. 2 ATP + L-Glutamine + HCO3- + H2O <=> 2 ADP + Orthophosphate + L-Glutamate + Carbamoyl phosphate (R00575, EC 6.3.5.5). Catalysed by carbamoyl-phosphate synthase large subunit: Thiosp_01054, carB (Thiosp_03872); carbamoyl-phosphate synthase small subunit: carA (Thiosp_03873).
2) Carbamoyl phosphate => N-Carbamoyl-L-aspartate. Carbamoyl phosphate + L-Aspartate <=> Orthophosphate + N-Carbamoyl-L-aspartate (R01397, EC 2.1.3.2). Catalysed by aspartate carbamoyltransferase catalytic subunit: pyrB (Thiosp_04280).
3) N-Carbamoyl-L-aspartate => (S)-Dihydroorotate. (S)-Dihydroorotate + H2O <=> N-Carbamoyl-L-aspartate (R01993, EC 3.5.2.3). Catalysed by dihydroorotase: pyrC_1 (Thiosp_00517), pyrC_2 (Thiosp_04281).
4) (S)-Dihydroorotate => Orotate. (S)-Dihydroorotate + Fumarate <=> Orotate + Succinate (R01867, EC 1.3.98.1). Catalysed by dihydroorotate dehydrogenase (fumarate): preA (Thiosp_01650). Alternatively: (S)-Dihydroorotate + Quinone <=> Orotate + Hydroquinone (R01868, EC 1.3.5.2). Catalysed by dihydroorotate dehydrogenase: pyrD (Thiosp_00514).
5) Orotate + 5-Phospho-alpha-D-ribose 1-diphosphate => Orotidine 5'-phosphate. Orotidine 5'-phosphate + Diphosphate <=> Orotate + 5-Phospho-alpha-D-ribose 1-diphosphate (R01870, EC 2.4.2.10). Catalysed by orotate phosphoribosyltransferase: pyrE (Thiosp_00612).
6) Orotidine 5'-phosphate => UMP. Orotidine 5'-phosphate <=> UMP + CO2 (R00965, EC 4.1.1.23). Catalysed by orotidine-5'-phosphate decarboxylase: pyrF (Thiosp_01352).

[Reaction sequence 19 (genes listed for only part of it)]
1) Chorismate <=> 4-Hydroxybenzoate. Reaction R01302. No gene is listed for this step.
2) 4-Hydroxybenzoate + all-trans-Polyprenyl diphosphate => 4-Hydroxy-3-polyprenylbenzoate. all-trans-Polyprenyl diphosphate + 4-Hydroxybenzoate <=> 4-Hydroxy-3-polyprenylbenzoate + Diphosphate (R05000, EC 2.5.1.39). Catalysed by 4-hydroxybenzoate polyprenyltransferase: ubiA (Thiosp_01191).
3) 4-Hydroxy-3-polyprenylbenzoate => 2-Polyprenylphenol. 2-Polyprenylphenol + CO2 <=> 4-Hydroxy-3-polyprenylbenzoate (R04985, EC 4.1.1.98). Catalysed by 4-hydroxy-3-polyprenylbenzoate decarboxylase: ubiD (Thiosp_03617); flavin prenyltransferase: Thiosp_01369.
4) 2-Polyprenylphenol => 2-Polyprenyl-6-hydroxyphenol. Reaction R08768. No gene is listed for this step.
5) 2-Polyprenyl-6-hydroxyphenol => 2-Polyprenyl-6-methoxyphenol. 2-Polyprenyl-6-hydroxyphenol + S-Adenosyl-L-methionine <=> 2-Polyprenyl-6-methoxyphenol + S-Adenosyl-L-homocysteine (R08769, EC 2.1.1.222). Catalysed by 2-polyprenyl-6-hydroxyphenyl methylase / 3-demethylubiquinone-9 3-methyltransferase: ubiG_1 (Thiosp_01221), ubiG_3 (Thiosp_01568).
6) 2-Polyprenyl-6-methoxyphenol => 2-Methoxy-6-all-trans-polyprenyl-1,4-benzoquinol. 2-Polyprenyl-6-methoxyphenol + Oxygen <=> 2-Methoxy-6-all-trans-polyprenyl-1,4-benzoquinol + H2O (R12658, EC 1.14.13.-). Catalysed by 2-octaprenyl-6-methoxyphenol hydroxylase: ubiH (Thiosp_04382).
7) 2-Methoxy-6-all-trans-polyprenyl-1,4-benzoquinol => 5-Methoxy-2-methyl-3-(all-trans-polyprenyl)benzene-1,4-diol. S-Adenosyl-L-methionine + 2-Methoxy-6-all-trans-polyprenyl-1,4-benzoquinol <=> S-Adenosyl-L-homocysteine + 5-Methoxy-2-methyl-3-(all-trans-polyprenyl)benzene-1,4-diol (R09737, EC 2.1.1.201). Catalysed by demethylmenaquinone methyltransferase / 2-methoxy-6-polyprenyl-1,4-benzoquinol methylase: ubiE_2.
8) 5-Methoxy-2-methyl-3-(all-trans-polyprenyl)benzene-1,4-diol => 3-Demethylubiquinol. 5-Methoxy-2-methyl-3-(all-trans-polyprenyl)benzene-1,4-diol + Reduced acceptor + Oxygen <=> 3-Demethylubiquinol + Acceptor + H2O (R12067, EC 1.14.99.60). Catalysed by 3-demethoxyubiquinol 3-hydroxylase: ubiF (Thiosp_04383); 3-demethoxyubiquinol 3-hydroxylase: coq7 (Thiosp_03716).
9) 3-Demethylubiquinol => Ubiquinol. S-Adenosyl-L-methionine + 3-Demethylubiquinol <=> S-Adenosyl-L-homocysteine + Ubiquinol (R12657, EC 2.1.1.64). Catalysed by 2-polyprenyl-6-hydroxyphenyl methylase / 3-demethylubiquinone-9 3-methyltransferase: ubiG_1, ubiG_3.

[Reaction sequence 20 (genes listed for only part of it)]
1) Chorismate <=> 4-Hydroxybenzoate. Reaction R01302. No gene is listed for this step.
2) 4-Hydroxybenzoate + all-trans-Polyprenyl diphosphate => 4-Hydroxy-3-polyprenylbenzoate. Reaction R05000 (ubiA), as in step 2 of reaction sequence 19.
3) 4-Hydroxy-3-polyprenylbenzoate => 2-Polyprenylphenol. Reaction R04985 (ubiD, Thiosp_01369), as in step 3 of reaction sequence 19.
4) 2-Polyprenylphenol => 2-Polyprenyl-6-hydroxyphenol. 2-Polyprenylphenol + Prephenate + Acceptor <=> 2-Polyprenyl-6-hydroxyphenol + Phenylpyruvate + CO2 + Reduced acceptor (R13439, EC 1.97.1.15). Catalysed by 2-(all-trans-polyprenyl)phenol 6-hydroxylase (prephenate) UbiU: yhbU_2 (Thiosp_03570); 2-(all-trans-polyprenyl)phenol 6-hydroxylase (prephenate) UbiV: Thiosp_03569.
5) 2-Polyprenyl-6-hydroxyphenol => 2-Polyprenyl-6-methoxyphenol. Reaction R08769 (ubiG_1, ubiG_3), as in step 5 of reaction sequence 19.
6) 2-Polyprenyl-6-methoxyphenol => 2-Methoxy-6-all-trans-polyprenyl-1,4-benzoquinol. 2-Polyprenyl-6-methoxyphenol + Prephenate + Acceptor <=> 2-Methoxy-6-all-trans-polyprenyl-1,4-benzoquinol + Phenylpyruvate + CO2 + Reduced acceptor (R13440, EC 1.97.1.15). Catalysed by 2-(all-trans-polyprenyl)phenol 6-hydroxylase (prephenate) UbiU: yhbU_2; 2-(all-trans-polyprenyl)phenol 6-hydroxylase (prephenate) UbiV: Thiosp_03569.
7) 2-Methoxy-6-all-trans-polyprenyl-1,4-benzoquinol => 5-Methoxy-2-methyl-3-(all-trans-polyprenyl)benzene-1,4-diol. Reaction R09737 (ubiE_2), as in step 7 of reaction sequence 19.
8) 5-Methoxy-2-methyl-3-(all-trans-polyprenyl)benzene-1,4-diol => 3-Demethylubiquinol. 5-Methoxy-2-methyl-3-(all-trans-polyprenyl)benzene-1,4-diol + Prephenate + Acceptor <=> 3-Demethylubiquinol + Phenylpyruvate + CO2 + Reduced acceptor (R13441, EC 1.97.1.15). Catalysed by 2-(all-trans-polyprenyl)phenol 6-hydroxylase (prephenate) UbiU: yhbU_2; 2-(all-trans-polyprenyl)phenol 6-hydroxylase (prephenate) UbiV: Thiosp_03569.
9) 3-Demethylubiquinol => Ubiquinol. Reaction R12657 (ubiG_1, ubiG_3), as in step 9 of reaction sequence 19.

[Reaction sequence 21 (genes listed for only part of it)]
1) Sulfur-carrier protein => Adenylyl-[sulfur-carrier protein]. Reaction R07459. No gene is listed for this step.
2) Adenylyl-[sulfur-carrier protein] => Thiocarboxy-[sulfur-carrier protein]. Reaction R07461. No gene is listed for this step.
3) New starting compound: Glycine => Iminoglycine. Glycine + Oxygen <=> Iminoglycine + Hydrogen peroxide (R07463, EC 1.4.3.19). Catalysed by glycine oxidase: hcnC (Thiosp_00836).
4) 1-Deoxy-D-xylulose 5-phosphate + Iminoglycine + Thiocarboxy-[sulfur-carrier protein] => 2-[(2R,5Z)-2-Carboxy-4-methylthiazol-5(2H)-ylidene]ethyl phosphate. 1-Deoxy-D-xylulose 5-phosphate + Iminoglycine + Thiocarboxy-[sulfur-carrier protein] <=> 2-[(2R,5Z)-2-Carboxy-4-methylthiazol-5(2H)-ylidene]ethyl phosphate + Sulfur-carrier protein + 2 H2O (R10247, EC 2.8.1.10). Catalysed by thiazole synthase: thiG (Thiosp_01413).
5) 2-[(2R,5Z)-2-Carboxy-4-methylthiazol-5(2H)-ylidene]ethyl phosphate => 2-(2-Carboxy-4-methylthiazol-5-yl)ethyl phosphate. Reaction R09977. No gene is listed for this step.
6) New starting compound: Aminoimidazole ribotide => 4-Amino-2-methyl-5-(phosphooxymethyl)pyrimidine. Aminoimidazole ribotide + S-Adenosyl-L-methionine <=> 4-Amino-2-methyl-5-(phosphooxymethyl)pyrimidine + 5'-Deoxyadenosine + L-Methionine + Formate + CO (R03472, EC 4.1.99.17). Catalysed by phosphomethylpyrimidine synthase: thiC (Thiosp_00441).
7) 4-Amino-2-methyl-5-(phosphooxymethyl)pyrimidine => 4-Amino-5-hydroxymethyl-2-methylpyrimidine diphosphate. ATP + 4-Amino-2-methyl-5-(phosphooxymethyl)pyrimidine <=> ADP + 4-Amino-5-hydroxymethyl-2-methylpyrimidine diphosphate (R04509, EC 2.7.4.7). Catalysed by hydroxymethylpyrimidine/phosphomethylpyrimidine kinase: thiD (Thiosp_01372).
8) 4-Amino-5-hydroxymethyl-2-methylpyrimidine diphosphate + 2-(2-Carboxy-4-methylthiazol-5-yl)ethyl phosphate => Thiamin monophosphate. 4-Amino-5-hydroxymethyl-2-methylpyrimidine diphosphate + 2-(2-Carboxy-4-methylthiazol-5-yl)ethyl phosphate <=> Thiamin monophosphate + Diphosphate + CO2 (R10712, EC 2.5.1.3). Catalysed by thiamine-phosphate pyrophosphorylase: thiE (Thiosp_02469).
9) Thiamin monophosphate => Thiamin diphosphate. ATP + Thiamin monophosphate <=> ADP + Thiamin diphosphate (R00617, EC 2.7.4.16). Catalysed by thiamine-monophosphate kinase: thiL (Thiosp_00006).

[Reaction sequence 22 (genes listed for only part of it)]
1) D-Erythrose 4-phosphate <=> 4-Phospho-D-erythronate. Reaction R01825. No gene is listed for this step.
2) 4-Phospho-D-erythronate <=> 2-Oxo-3-hydroxy-4-phosphobutanoate. Reaction R04210. No gene is listed for this step.
3) 2-Oxo-3-hydroxy-4-phosphobutanoate <=> O-Phospho-4-hydroxy-L-threonine. O-Phospho-4-hydroxy-L-threonine + 2-Oxoglutarate <=> 2-Oxo-3-hydroxy-4-phosphobutanoate + L-Glutamate (R05085, EC 2.6.1.52). Catalysed by phosphoserine aminotransferase: serC (Thiosp_02609).
4) O-Phospho-4-hydroxy-L-threonine => 2-Amino-3-oxo-4-phosphonooxybutyrate. O-Phospho-4-hydroxy-L-threonine + NAD+ <=> 2-Amino-3-oxo-4-phosphonooxybutyrate + NADH + H+ (R05681, EC 1.1.1.262). Catalysed by 4-hydroxythreonine-4-phosphate dehydrogenase: pdxA (Thiosp_02794).
5) 2-Amino-3-oxo-4-phosphonooxybutyrate => 3-Amino-2-oxopropyl phosphate. 2-Amino-3-oxo-4-phosphonooxybutyrate <=> 3-Amino-2-oxopropyl phosphate + CO2 (R07406, EC 1.1.1.262). Catalysed by 4-hydroxythreonine-4-phosphate dehydrogenase: pdxA.
6) 3-Amino-2-oxopropyl phosphate => Pyridoxine phosphate. 3-Amino-2-oxopropyl phosphate + 1-Deoxy-D-xylulose 5-phosphate <=> Pyridoxine phosphate + Orthophosphate + 2 H2O (R05838, EC 2.6.99.2). Catalysed by pyridoxine 5-phosphate synthase: pdxJ (Thiosp_02598).
7) Pyridoxine phosphate => Pyridoxal phosphate. Pyridoxine phosphate + Oxygen <=> Hydrogen peroxide + Pyridoxal phosphate (R00278, EC 1.4.3.5). Catalysed by pyridoxamine 5'-phosphate oxidase: pdxH (Thiosp_03618).

[Reaction sequence 23 (genes listed for only part of it)]
1) L-Valine <=> 3-Methyl-2-oxobutanoic acid. L-Valine + 2-Oxoglutarate <=> 3-Methyl-2-oxobutanoic acid + L-Glutamate (R01214, EC 2.6.1.42). Catalysed by branched-chain amino acid aminotransferase: ilvE (Thiosp_00017).
2) 3-Methyl-2-oxobutanoic acid => 2-Dehydropantoate. 5,10-Methylenetetrahydrofolate + 3-Methyl-2-oxobutanoic acid + H2O <=> Tetrahydrofolate + 2-Dehydropantoate (R01226, EC 2.1.2.11). Catalysed by 3-methyl-2-oxobutanoate hydroxymethyltransferase: panB (Thiosp_00345).
3) 2-Dehydropantoate => (R)-Pantoate. Reaction R02472. No gene is listed for this step.
4) New starting compound: L-Aspartate => beta-Alanine. L-Aspartate <=> beta-Alanine + CO2 (R00489, EC 4.1.1.11). Catalysed by aspartate 1-decarboxylase: panD (Thiosp_04366).
5) (R)-Pantoate + beta-Alanine => Pantothenate. ATP + (R)-Pantoate + beta-Alanine <=> AMP + Diphosphate + Pantothenate (R02473, EC 6.3.2.1). Catalysed by pantoate--beta-alanine ligase: panC (Thiosp_00344).

[Reaction sequence 24 (genes listed for only part of it)]
1) Tetrahydrofolate => 5,10-Methylenetetrahydrofolate. 5,10-Methylenetetrahydrofolate + Glycine + H2O <=> Tetrahydrofolate + L-Serine (R00945, EC 2.1.2.1). Catalysed by glycine hydroxymethyltransferase: glyA2 (Thiosp_02576).
2) 5,10-Methylenetetrahydrofolate <=> 5,10-Methenyltetrahydrofolate. 5,10-Methylenetetrahydrofolate + NADP+ <=> 5,10-Methenyltetrahydrofolate + NADPH (R01220, EC 1.5.1.5). Catalysed by methylenetetrahydrofolate dehydrogenase (NADP+) / methenyltetrahydrofolate cyclohydrolase: folD (Thiosp_02352).
3) 5,10-Methenyltetrahydrofolate <=> 10-Formyltetrahydrofolate. 5,10-Methenyltetrahydrofolate + H2O <=> 10-Formyltetrahydrofolate + H+ (R01655, EC 3.5.4.9). Catalysed by methylenetetrahydrofolate dehydrogenase (NADP+) / methenyltetrahydrofolate cyclohydrolase: folD.
4) 10-Formyltetrahydrofolate => Tetrahydrofolate. Reaction R00943. No gene is listed for this step.

[Further reactions]
- Coproporphyrin III => Fe-coproporphyrin III. Fe-coproporphyrin III + 2 H+ <=> Coproporphyrin III + Fe2+ (R11329, EC 4.99.1.9). Catalysed by protoporphyrin/coproporphyrin ferrochelatase: hemH.
- D-Glucose 1-phosphate => UDP-glucose. UTP + D-Glucose 1-phosphate <=> Diphosphate + UDP-glucose (R00289, EC 2.7.7.9). Catalysed by UTP--glucose-1-phosphate uridylyltransferase: gtaB (Thiosp_03917).
- UDP-glucose => UDP-glucuronate. UDP-glucose + H2O + 2 NAD+ <=> UDP-glucuronate + 2 NADH + 2 H+ (R00286, EC 1.1.1.22). Catalysed by UDPglucose 6-dehydrogenase: ywqF (Thiosp_03442).
- 8-Amino-7-(carboxyamino)nonanoate => Dethiobiotin. 8-Amino-7-(carboxyamino)nonanoate + ATP <=> Dethiobiotin + ADP + Orthophosphate (R12934, EC 6.3.3.3). Catalysed by dethiobiotin synthetase: bioD1.
- Chorismate => 4-Amino-4-deoxychorismate. Chorismate + L-Glutamine <=> 4-Amino-4-deoxychorismate + L-Glutamate (R01716, EC 2.6.1.85). Catalysed by para-aminobenzoate synthetase / 4-amino-4-deoxychorismate lyase: pabB (Thiosp_04718).
- 4-Amino-4-deoxychorismate => 4-Aminobenzoate. 4-Amino-4-deoxychorismate <=> 4-Aminobenzoate + Pyruvate (R05553, EC 4.1.3.38). Catalysed by para-aminobenzoate synthetase / 4-amino-4-deoxychorismate lyase: pabB.
- Phylloquinone => Phylloquinol. Phylloquinone + NADH + H+ <=> Phylloquinol + NAD+ (R03816, EC 1.6.5.2). Catalysed by NAD(P)H dehydrogenase (quinone): Thiosp_04313.
- GTP => 7,8-Dihydroneopterin 3'-triphosphate. GTP + H2O <=> 7,8-Dihydroneopterin 3'-triphosphate + Formate (R00424, EC 3.5.4.16). Catalysed by GTP cyclohydrolase IB: folE2.
- 4-Methyl-5-(2-phosphooxyethyl)thiazole + 4-Amino-5-hydroxymethyl-2-methylpyrimidine diphosphate => Thiamin monophosphate. 4-Amino-5-hydroxymethyl-2-methylpyrimidine diphosphate + 4-Methyl-5-(2-phosphooxyethyl)thiazole <=> Diphosphate + Thiamin monophosphate (R03223, EC 2.5.1.3). Catalysed by thiamine-phosphate pyrophosphorylase: thiE.
- Menaquinone => Menaquinol. Menaquinone + H+ + NADH <=> Menaquinol + NAD+ (R02964, EC 1.6.5.2). Catalysed by NAD(P)H dehydrogenase (quinone): Thiosp_04313.
- NAD+ => NADP+. ATP + NAD+ <=> ADP + NADP+ (R00104, EC 2.7.1.23). Catalysed by NAD+ kinase: ppnK (Thiosp_03635).
- 6-Hydroxymethyl-7,8-dihydropterin diphosphate => N-[(7,8-Dihydropterin-6-yl)methyl]-4-(beta-D-ribofuranosyl)aniline 5'-phosphate. 6-Hydroxymethyl-7,8-dihydropterin diphosphate + 4-(beta-D-Ribofuranosyl)aniline 5'-phosphate <=> N-[(7,8-Dihydropterin-6-yl)methyl]-4-(beta-D-ribofuranosyl)aniline 5'-phosphate + Diphosphate (R10339, EC 2.5.1.105). Catalysed by 7,8-dihydropterin-6-yl-methyl-4-(beta-D-ribofuranosyl)aminobenzene 5'-phosphate synthase: Thiosp_00488.
- Dihydrofolate <=> Folate. Dihydrofolate + NAD+ <=> Folate + NADH + H+ (R02235, EC 1.5.1.3). Catalysed by dihydrofolate reductase: dhfrIII.
- Folate => Tetrahydrofolate. Tetrahydrofolate + 2 NAD+ <=> Folate + 2 NADH + 2 H+ (R00937, EC 1.5.1.3). Catalysed by dihydrofolate reductase: dhfrIII.
- Tetrahydrofolate <=> THF-L-glutamate. ATP + Tetrahydrofolate + L-Glutamate <=> ADP + Orthophosphate + THF-L-glutamate (R00942, EC 6.3.2.17). Catalysed by dihydrofolate synthase / folylpolyglutamate synthase: folC.
- Folate => Tetrahydrofolate. Tetrahydrofolate + 2 NADP+ <=> Folate + 2 NADPH + 2 H+ (R00940, EC 1.5.1.3). Catalysed by dihydrofolate reductase: dhfrIII.
- Dihydrofolate <=> Folate. Dihydrofolate + NADP+ <=> Folate + NADPH + H+ (R02236, EC 1.5.1.3). Catalysed by dihydrofolate reductase: dhfrIII.
- UDP-glucuronate <=> UDP-D-galacturonate (R01385, EC 5.1.3.6). Catalysed by UDP-glucuronate 4-epimerase: rffG_2 (Thiosp_04223).
- 4-Amino-5-hydroxymethyl-2-methylpyrimidine => 4-Amino-2-methyl-5-(phosphooxymethyl)pyrimidine. ATP + 4-Amino-5-hydroxymethyl-2-methylpyrimidine <=> ADP + 4-Amino-2-methyl-5-(phosphooxymethyl)pyrimidine (R03471, EC 2.7.1.49). Catalysed by hydroxymethylpyrimidine/phosphomethylpyrimidine kinase: thiD.
- 5-(2-Hydroxyethyl)-4-methylthiazole => 4-Methyl-5-(2-phosphooxyethyl)thiazole. ATP + 5-(2-Hydroxyethyl)-4-methylthiazole <=> ADP + 4-Methyl-5-(2-phosphooxyethyl)thiazole (R04448, EC 2.7.1.50). Catalysed by hydroxyethylthiazole kinase: thiM (Thiosp_02470).
- Enzyme N6-(dihydrolipoyl)lysine <=> Enzyme N6-(lipoyl)lysine. Enzyme N6-(dihydrolipoyl)lysine + NAD+ <=> Enzyme N6-(lipoyl)lysine + NADH + H+ (R07618, EC 1.8.1.4). Catalysed by dihydrolipoyl dehydrogenase: lpdA (Thiosp_01018).
- L-Methionine => S-Adenosyl-L-methionine. Orthophosphate + Diphosphate + S-Adenosyl-L-methionine <=> ATP + L-Methionine + H2O (R00177, EC 2.5.1.6). Catalysed by S-adenosylmethionine synthetase: metK (Thiosp_00928).
- Biopterin => Tetrahydrobiopterin. Tetrahydrobiopterin + 2 NADP+ <=> Biopterin + 2 NADPH + 2 H+ (R01812, EC 1.5.1.33). Catalysed by pteridine reductase: fabG_1 (Thiosp_03574).
- Biopterin => 7,8-Dihydrobiopterin. 7,8-Dihydrobiopterin + NADP+ <=> Biopterin + NADPH + H+ (R12644, EC 1.5.1.33). Catalysed by pteridine reductase: fabG_1.
- 7,8-Dihydrobiopterin => Tetrahydrobiopterin. Tetrahydrobiopterin + NADP+ <=> 7,8-Dihydrobiopterin + NADPH + H+ (R11765, EC 1.5.1.3, 1.5.1.33). Catalysed by dihydrofolate reductase: dhfrIII; pteridine reductase: fabG_1.
- THF-polyglutamate <=> THF-polyglutamate. ATP + THF-polyglutamate(n) + L-Glutamate <=> ADP + Orthophosphate + THF-polyglutamate(n+1) (R04241, EC 6.3.2.17). Catalysed by dihydrofolate synthase / folylpolyglutamate synthase: folC.

[Other genes on the map]
- Thiosp_03568: Putative lipid carrier protein [K24843]

Name of this pathway: Biosynthesis of cofactors - Thiorhodovibrio litoralis
KEGG pathway tlr01240

[Modules complete in this genome]
- Riboflavin biosynthesis, plants and bacteria, GTP => riboflavin/FMN/FAD (M00125)
- Tetrahydrofolate biosynthesis, GTP => THF (M00126)
- Adenine ribonucleotide biosynthesis, IMP => ADP,ATP (M00049)
- Pyrimidine ribonucleotide biosynthesis, UMP => UDP/UTP,CDP/CTP (M00052)
- NAD biosynthesis, aspartate => quinolinate => NAD (M00115)
- Glutathione biosynthesis, glutamate => glutathione (M00118)
- Coenzyme A biosynthesis, pantothenate => CoA (M00120)
- Biotin biosynthesis, pimeloyl-ACP/CoA => biotin (M00123)
- Pimeloyl-ACP biosynthesis, BioC-BioH pathway, malonyl-ACP => pimeloyl-ACP (M00572)
- Siroheme biosynthesis, glutamyl-tRNA => siroheme (M00846)
- Lipoic acid biosynthesis, plants and bacteria, octanoyl-ACP => dihydrolipoyl-E2/H (M00881)
- Molybdenum cofactor biosynthesis, GTP => molybdenum cofactor (M00880)
